# Biosynthesis of nucleotide sugars - Mixta gaviniae
KEGG pathway pgz01250
Organism: Mixta gaviniae (Prokaryotes > Bacteria > Enterobacteria > Mixta)
Projected from a reference pathway through KEGG orthologs, so not all of it need apply to this organism.
Class: Pathway map

[UDP-MurNAc biosynthesis, Fru-6P => UDP-MurNAc (module M00995, complete in this genome)]
Step 1: D-Fructose 6-phosphate => D-Glucosamine 6-phosphate. L-Glutamine + D-Fructose 6-phosphate <=> L-Glutamate + D-Glucosamine 6-phosphate (R00768, EC 2.6.1.16). Catalysed by glutamine---fructose-6-phosphate transaminase (isomerizing): glmS (C2E15_00065).
Step 2: D-Glucosamine 6-phosphate => alpha-D-Glucosamine 1-phosphate. alpha-D-Glucosamine 1-phosphate <=> D-Glucosamine 6-phosphate (R02060, EC 5.4.2.10). Catalysed by phosphoglucosamine mutase: C2E15_02730.
Step 3: alpha-D-Glucosamine 1-phosphate => N-Acetyl-alpha-D-glucosamine 1-phosphate. Acetyl-CoA + alpha-D-Glucosamine 1-phosphate <=> CoA + N-Acetyl-alpha-D-glucosamine 1-phosphate (R05332, EC 2.3.1.157). Catalysed by bifunctional UDP-N-acetylglucosamine pyrophosphorylase / glucosamine-1-phosphate N-acetyltransferase: glmU (C2E15_00060).
Step 4: N-Acetyl-alpha-D-glucosamine 1-phosphate => UDP-N-acetyl-alpha-D-glucosamine. UTP + N-Acetyl-alpha-D-glucosamine 1-phosphate <=> Diphosphate + UDP-N-acetyl-alpha-D-glucosamine (R00416, EC 2.7.7.23). Catalysed by bifunctional UDP-N-acetylglucosamine pyrophosphorylase / glucosamine-1-phosphate N-acetyltransferase: glmU.
Step 5: UDP-N-acetyl-alpha-D-glucosamine => UDP-N-acetyl-3-(1-carboxyvinyl)-D-glucosamine. Phosphoenolpyruvate + UDP-N-acetyl-alpha-D-glucosamine <=> UDP-N-acetyl-3-(1-carboxyvinyl)-D-glucosamine + Orthophosphate (R00660, EC 2.5.1.7). Catalysed by UDP-N-acetylglucosamine 1-carboxyvinyltransferase: murA (C2E15_02640).
Step 6: UDP-N-acetyl-3-(1-carboxyvinyl)-D-glucosamine => UDP-N-acetylmuramate. UDP-N-acetylmuramate + NAD+ <=> UDP-N-acetyl-3-(1-carboxyvinyl)-D-glucosamine + NADH + H+ (R03191, EC 1.3.1.98). Catalysed by UDP-N-acetylmuramate dehydrogenase: murB (C2E15_20020). Alternatively: UDP-N-acetylmuramate + NADP+ <=> UDP-N-acetyl-3-(1-carboxyvinyl)-D-glucosamine + NADPH + H+ (R03192, EC 1.3.1.98). Catalysed by UDP-N-acetylmuramate dehydrogenase: murB.

[ADP-LDmanHep biosynthesis, sedoheptulose-7P => ADP-LDmanHep (module M00064, complete in this genome)]
Step 1: Sedoheptulose 7-phosphate <=> D-glycero-beta-D-manno-Heptose 7-phosphate (R05645, EC 5.3.1.28). Catalysed by D-sedoheptulose 7-phosphate isomerase: gmhA (C2E15_05140).
Step 2: D-glycero-beta-D-manno-Heptose 7-phosphate => D-glycero-beta-D-manno-Heptose 1,7-bisphosphate. ATP + D-glycero-beta-D-manno-Heptose 7-phosphate <=> ADP + D-glycero-beta-D-manno-Heptose 1,7-bisphosphate (R05646, EC 2.7.1.167). Catalysed by D-beta-D-heptose 7-phosphate kinase / D-beta-D-heptose 1-phosphate adenosyltransferase: C2E15_17875.
Step 3: D-glycero-beta-D-manno-Heptose 1,7-bisphosphate => D-glycero-beta-D-manno-Heptose 1-phosphate. D-glycero-beta-D-manno-Heptose 1,7-bisphosphate + H2O <=> D-glycero-beta-D-manno-Heptose 1-phosphate + Orthophosphate (R05647, EC 3.1.3.82). Catalysed by D-glycero-D-manno-heptose 1,7-bisphosphate phosphatase: C2E15_04890.
Step 4: D-glycero-beta-D-manno-Heptose 1-phosphate => ADP-D-glycero-beta-D-manno-heptose. ATP + D-glycero-beta-D-manno-Heptose 1-phosphate <=> Diphosphate + ADP-D-glycero-beta-D-manno-heptose (R05644, EC 2.7.7.70). Catalysed by D-beta-D-heptose 7-phosphate kinase / D-beta-D-heptose 1-phosphate adenosyltransferase: C2E15_17875.
Step 5: ADP-D-glycero-beta-D-manno-heptose <=> ADP-L-glycero-beta-D-manno-heptose (R05176, EC 5.1.3.20). Catalysed by ADP-L-glycero-D-manno-heptose 6-epimerase: C2E15_20780.

[CMP-KDO biosynthesis, ribulose-5P => CMP-KDO (module M00063, complete in this genome)]
Step 1: D-Ribulose 5-phosphate => D-Arabinose 5-phosphate. D-Arabinose 5-phosphate <=> D-Ribulose 5-phosphate (R01530, EC 5.3.1.13). Catalysed by arabinose-5-phosphate isomerase: C2E15_02600.
Step 2: D-Arabinose 5-phosphate => 3-Deoxy-D-manno-octulosonate 8-phosphate. 3-Deoxy-D-manno-octulosonate 8-phosphate + Orthophosphate <=> Phosphoenolpyruvate + D-Arabinose 5-phosphate + H2O (R03254, EC 2.5.1.55). Catalysed by 2-dehydro-3-deoxyphosphooctonate aldolase (KDO 8-P synthase): C2E15_09385.
Step 3: 3-Deoxy-D-manno-octulosonate 8-phosphate => 3-Deoxy-D-manno-octulosonate. 3-Deoxy-D-manno-octulosonate 8-phosphate + H2O <=> 3-Deoxy-D-manno-octulosonate + Orthophosphate (R03350, EC 3.1.3.45). Catalysed by 3-deoxy-D-manno-octulosonate 8-phosphate phosphatase (KDO 8-P phosphatase): C2E15_02595.
Step 4: 3-Deoxy-D-manno-octulosonate => CMP-3-deoxy-D-manno-octulosonate. CTP + 3-Deoxy-D-manno-octulosonate <=> Diphosphate + CMP-3-deoxy-D-manno-octulosonate (R03351, EC 2.7.7.38). Catalysed by 3-deoxy-manno-octulosonate cytidylyltransferase (CMP-KDO synthetase): C2E15_07675.

[dTDP-L-Rha biosynthesis, Glc-1P => dTDP-L-Rha (module M00793, complete in this genome)]
Step 1: D-Glucose 1-phosphate => dTDP-glucose. dTTP + D-Glucose 1-phosphate <=> Diphosphate + dTDP-glucose (R02328, EC 2.7.7.24). Catalysed by glucose-1-phosphate thymidylyltransferase: rfbA (C2E15_12755), rfbA (C2E15_20345).
Step 2: dTDP-glucose => dTDP-4-oxo-6-deoxy-D-glucose. dTDP-glucose <=> dTDP-4-oxo-6-deoxy-D-glucose + H2O (R06513, EC 4.2.1.46). Catalysed by dTDP-glucose 4,6-dehydratase: rfbB (C2E15_20350).
Step 3: dTDP-4-oxo-6-deoxy-D-glucose <=> dTDP-4-dehydro-beta-L-rhamnose (R06514, EC 5.1.3.13). Catalysed by dTDP-4-dehydrorhamnose 3,5-epimerase: rfbC (C2E15_12760).
Step 4: dTDP-4-dehydro-beta-L-rhamnose => dTDP-L-rhamnose. dTDP-L-rhamnose + NADP+ <=> dTDP-4-dehydro-beta-L-rhamnose + NADPH + H+ (R02777, EC 1.1.1.133). Catalysed by dTDP-4-dehydrorhamnose reductase: rfbD (C2E15_12765).

[UDP-L-FucNAc biosynthesis, UDP-GlcNAc => UDP-L-FucNAc (module M00923, complete in this genome)]
Step 1: UDP-N-acetyl-alpha-D-glucosamine => UDP-2-acetamido-2,6-dideoxy-beta-L-arabino-hexos-4-ulose. UDP-N-acetyl-alpha-D-glucosamine <=> UDP-2-acetamido-2,6-dideoxy-beta-L-arabino-hexos-4-ulose + H2O (R09697, EC 4.2.1.115). Catalysed by UDP-N-acetylglucosamine 4,6-dehydratase: C2E15_13440.
Step 2: UDP-2-acetamido-2,6-dideoxy-beta-L-arabino-hexos-4-ulose <=> UDP-2-acetamido-2,6-dideoxy-beta-L-lyxo-4-hexulose (R12553, EC 1.1.1.367). Catalysed by UDP-2-acetamido-2,6-beta-L-arabino-hexul-4-ose reductase: C2E15_13435.
Step 3: UDP-2-acetamido-2,6-dideoxy-beta-L-lyxo-4-hexulose => UDP-2-acetamido-2,6-dideoxy-beta-L-talose. UDP-2-acetamido-2,6-dideoxy-beta-L-lyxo-4-hexulose + NADPH + H+ <=> UDP-2-acetamido-2,6-dideoxy-beta-L-talose + NADP+ (R12552, EC 1.1.1.367). Catalysed by UDP-2-acetamido-2,6-beta-L-arabino-hexul-4-ose reductase: C2E15_13435.
Step 4: UDP-2-acetamido-2,6-dideoxy-beta-L-talose <=> UDP-N-acetyl-beta-L-fucosamine (R10676, EC 5.1.3.28). Catalysed by UDP-N-acetyl-L-fucosamine synthase: C2E15_13430.

[dTDP-D-Fuc4NAc biosynthesis, Glc-1P => dTDP-D-Fuc4NAc (module M01025, complete in this genome)]
Step 1: D-Glucose 1-phosphate => dTDP-glucose. Reaction R02328 (rfbA), as in step 1 of module M00793.
Step 2: dTDP-glucose => dTDP-4-oxo-6-deoxy-D-glucose. Reaction R06513 (rfbB), as in step 2 of module M00793.
Step 3: dTDP-4-oxo-6-deoxy-D-glucose => dTDP-4-amino-4,6-dideoxy-D-galactose. dTDP-4-amino-4,6-dideoxy-D-galactose + 2-Oxoglutarate <=> dTDP-4-oxo-6-deoxy-D-glucose + L-Glutamate (R04438, EC 2.6.1.59). Catalysed by dTDP-4-amino-4,6-dideoxygalactose transaminase: C2E15_20335.
Step 4: dTDP-4-amino-4,6-dideoxy-D-galactose => dTDP-4-acetamido-4,6-dideoxy-alpha-D-galactose. Acetyl-CoA + dTDP-4-amino-4,6-dideoxy-D-galactose <=> CoA + dTDP-4-acetamido-4,6-dideoxy-alpha-D-galactose (R10142, EC 2.3.1.210). Catalysed by dTDP-4-amino-4,6-dideoxy-D-galactose acyltransferase: C2E15_20340.

[UDP-Glc biosynthesis, Glc => UDP-Glc (module M00549, complete in this genome)]
Step 1: alpha-D-Glucose => alpha-D-Glucose 6-phosphate. ATP + alpha-D-Glucose <=> ADP + alpha-D-Glucose 6-phosphate (R01786, EC 2.7.1.2). Catalysed by glucokinase: C2E15_15290.
Step 2: alpha-D-Glucose 6-phosphate => D-Glucose 1-phosphate. D-Glucose 1-phosphate <=> alpha-D-Glucose 6-phosphate (R00959, EC 5.4.2.2). Catalysed by phosphoglucomutase: C2E15_06600.
Step 3: D-Glucose 1-phosphate => UDP-glucose. UTP + D-Glucose 1-phosphate <=> Diphosphate + UDP-glucose (R00289, EC 2.7.7.9). Catalysed by UTP--glucose-1-phosphate uridylyltransferase: galU (C2E15_11470), C2E15_13495.

[UDP-Gal biosynthesis, Gal => UDP-Gal (module M00554, complete in this genome)]
Step 1: alpha-D-Galactose => alpha-D-Galactose 1-phosphate. ATP + alpha-D-Galactose <=> ADP + alpha-D-Galactose 1-phosphate (R01092, EC 2.7.1.6). Catalysed by galactokinase: C2E15_06860.
Step 2: alpha-D-Galactose 1-phosphate => UDP-alpha-D-galactose. UDP-glucose + alpha-D-Galactose 1-phosphate <=> D-Glucose 1-phosphate + UDP-alpha-D-galactose (R00955, EC 2.7.7.12). Catalysed by UDPglucose--hexose-1-phosphate uridylyltransferase: C2E15_06865.

[UDP-GlcA/GalA biosynthesis, UDP-Glc => UDP-GlcA => UDP-GalA (module M00999, complete in this genome)]
Step 1: UDP-glucose => UDP-glucuronate. UDP-glucose + H2O + 2 NAD+ <=> UDP-glucuronate + 2 NADH + 2 H+ (R00286, EC 1.1.1.22). Catalysed by UDPglucose 6-dehydrogenase: C2E15_11465.
Step 2: UDP-glucuronate <=> UDP-D-galacturonate (R01385, EC 5.1.3.6). Catalysed by UDP-glucuronate 4-epimerase: C2E15_11460.

[UDP-ManNAcA biosynthesis, UDP-GlcNAc => UDP-ManNAcA (module M01014, complete in this genome)]
Step 1: UDP-N-acetyl-alpha-D-glucosamine <=> UDP-N-acetyl-D-mannosamine (R00420, EC 5.1.3.14). Catalysed by UDP-N-acetylglucosamine 2-epimerase (non-hydrolysing): C2E15_20360.
Step 2: UDP-N-acetyl-D-mannosamine => UDP-N-acetyl-D-mannosaminouronate. UDP-N-acetyl-D-mannosamine + 2 NAD+ + H2O <=> UDP-N-acetyl-D-mannosaminouronate + 2 NADH + 2 H+ (R03317, EC 1.1.1.336). Catalysed by UDP-N-acetyl-D-mannosaminuronic acid dehydrogenase: C2E15_20355.

[UDP-Galf biosynthesis, UDP-Glc => UDP-Galf (module M01004, complete in this genome)]
Step 1: UDP-glucose <=> UDP-alpha-D-galactose (R00291, EC 5.1.3.2). Catalysed by UDP-glucose 4-epimerase: galE (C2E15_13490).
Step 2: UDP-alpha-D-galactose <=> UDP-alpha-D-galactofuranose (R00505, EC 5.4.99.9). Catalysed by UDP-galactopyranose mutase: C2E15_05475.

[GDP-DDmanHep biosynthesis, sedoheptulose-7P => GDP-DDmanHep (module M01028, partly present)]
Step 1: Sedoheptulose 7-phosphate <=> D-glycero-alpha-D-manno-Heptose 7-phosphate (R09769, EC 5.3.1.28). Catalysed by D-sedoheptulose 7-phosphate isomerase: gmhA.
Step 2: D-glycero-alpha-D-manno-Heptose 7-phosphate => D-glycero-alpha-D-manno-Heptose 1,7-bisphosphate. Reaction R09770. No gene is listed for this step.
Step 3: D-glycero-alpha-D-manno-Heptose 1,7-bisphosphate => D-glycero-alpha-D-manno-Heptose 1-phosphate. D-glycero-alpha-D-manno-Heptose 1,7-bisphosphate + H2O <=> D-glycero-alpha-D-manno-Heptose 1-phosphate + Orthophosphate (R09771, EC 3.1.3.83). Catalysed by D-glycero-D-manno-heptose 1,7-bisphosphate phosphatase: C2E15_04890.
Step 4: D-glycero-alpha-D-manno-Heptose 1-phosphate => GDP-D-glycero-alpha-D-manno-heptose. Reaction R09772. No gene is listed for this step.

[Further reactions]
  D-Fructose 6-phosphate <=> D-Mannose 6-phosphate. D-Mannose 6-phosphate <=> D-Fructose 6-phosphate (R00772, EC 5.3.1.8). Catalysed by mannose-6-phosphate isomerase: C2E15_10120, C2E15_13105.
  1,6-Anhydro-N-acetyl-beta-muramate => N-Acetylmuramic acid 6-phosphate. ATP + 1,6-Anhydro-N-acetyl-beta-muramate + H2O <=> ADP + N-Acetylmuramic acid 6-phosphate (R12755, EC 2.7.1.170). Catalysed by anhydro-N-acetylmuramic acid kinase: C2E15_09945.
  D-Glucose 1-phosphate => ADP-glucose. ATP + D-Glucose 1-phosphate <=> Diphosphate + ADP-glucose (R00948, EC 2.7.7.27). Catalysed by glucose-1-phosphate adenylyltransferase: glgC (C2E15_01650).
  alpha-D-Glucose 6-phosphate <=> D-Fructose 6-phosphate (R13199, EC 5.3.1.9). Catalysed by glucose-6-phosphate isomerase: C2E15_19800.
  UDP-L-arabinose <=> UDP-L-arabinofuranose (R09009, EC 5.4.99.9). Catalysed by UDP-galactopyranose mutase: C2E15_05475.
  D-Fructose => D-Fructose 6-phosphate. ATP + D-Fructose <=> ADP + D-Fructose 6-phosphate (R00760, EC 2.7.1.4). Catalysed by fructokinase: C2E15_05680, C2E15_19580.

[Modules complete in this genome]
  CMP-KDO biosynthesis, ribulose-5P => CMP-KDO (M00063)
  ADP-LDmanHep biosynthesis, sedoheptulose-7P => ADP-LDmanHep (M00064)
  UDP-Glc biosynthesis, Glc => UDP-Glc (M00549)
  UDP-Gal biosynthesis, Gal => UDP-Gal (M00554)
  dTDP-L-Rha biosynthesis, Glc-1P => dTDP-L-Rha (M00793)
  UDP-L-FucNAc biosynthesis, UDP-GlcNAc => UDP-L-FucNAc (M00923)
  UDP-GlcNAc biosynthesis, prokaryotes, Fru-6P => UDP-GlcNAc (M00909)
  UDP-MurNAc biosynthesis, Fru-6P => UDP-MurNAc (M00995)
  UDP-GlcA/GalA biosynthesis, UDP-Glc => UDP-GlcA => UDP-GalA (M00999)
  UDP-ManNAcA biosynthesis, UDP-GlcNAc => UDP-ManNAcA (M01014)
  UDP-Galf biosynthesis, UDP-Glc => UDP-Galf (M01004)
  dTDP-D-Fuc4NAc biosynthesis, Glc-1P => dTDP-D-Fuc4NAc (M01025)
